AGORA2 Escherichia coli EC1846: Alanine and aspartate metabolism
Organism: Escherichia coli EC1846
14 reactions and 19 genes.

- L-alanine ⇌ D-alanine in the cytosol. Alanine Racemase (EC 5.1.1.1), encoded by 1005541.3.1568.peg or 1005541.3.4919.peg. Rhea 20252; KEGG R00401; MetaNetX MNXR95693.
- 2 D-alanine + ATP → ADP + D-Alanyl-D-alanine + H+ + phosphate in the cytosol. D-alanine--D-alanine ligase (EC 6.3.2.4), no gene assigned. MetaNetX MNXR614.
- D-alanine + FAD + H2O → FADH2 + Ammonium + Pyruvate in the cytosol. D-Amino acid dehydrogenase (EC 1.4.99.1), encoded by ECEC1846_RS17585 or WP_001266908.1. MetaNetX MNXR82105.
- N-acetyl-L-aspartate(2-) + H2O → Acetate + L-aspartate in the cytosol. N-Acetyl-L-Aspartate Amidohydrolase (EC 3.5.1.15), encoded by ECEC1846_RS14520. MetaNetX MNXR101806.
- L-aspartate + ATP + L-citrulline → AMP + N(omega)-(L-Arginino)succinate + H+ + Diphosphate in the cytosol. Argininosuccinate Synthase (EC 6.3.4.5), encoded by 1005541.3.3950_23.peg. Rhea 10935; KEGG R01954; MetaNetX MNXR95949.
- N(omega)-(L-Arginino)succinate ⇌ L-arginine + Fumarate in the cytosol. Argininosuccinate Lyase (EC 4.3.2.1), encoded by 1005541.3.1493_25.peg or 1005541.3.4814_26.peg. Rhea 24023; KEGG R01086; MetaNetX MNXR95948.
- L-aspartate + ATP + L-glutamine + H2O → AMP + L-asparagine + L-glutamate + H+ + Diphosphate in the cytosol. Asparagine Synthase (Glutamine-Hydrolysing) (EC 6.3.5.4), encoded by 1005541.3.706_11.peg. Rhea 12231; KEGG R00578; MetaNetX MNXR96059.
- L-aspartate + ATP + Ammonium ⇌ ADP + L-asparagine + H+ + phosphate in the cytosol. L Aspartate ammonia ligase ADP forming, encoded by ECEC1846_RS07285. MetaNetX MNXR93660.
- L-asparagine + H+ + Hydroxylamine ⇌ L-Aspartylhydroxamate + Ammonium in the cytosol. L-Asparagine:hydroxylamine gamma-aspartyltransferase, encoded by WP_000785835.1.
- L-asparagine + H2O → L-aspartate + Ammonium in the cytosol. L-Asparagine Amidohydrolase / Cyanoamino Acid Metabolism / Nitrogen Metabolism Ec:3.5.1.1 Ec:3.5.1.38, encoded by 1005541.3.2199_16.peg or 1005541.3.3727_15.peg. MetaNetX MNXR81754.
- L-aspartate + ATP + Ammonium → AMP + L-asparagine + H+ + Diphosphate in the cytosol. asparagine synthetase (EC 6.3.1.1), encoded by 1005541.3.4599.peg. MetaNetX MNXR81756.
- L-aspartate → Fumarate + Ammonium in the cytosol. L-aspartase (EC 4.3.1.1), encoded by WP_000069437.1 or ECEC1846_RS01375. Rhea 16604; KEGG R00490; MetaNetX MNXR96099.
- 2-Oxoglutarate + L-aspartate ⇌ L-glutamate + Oxaloacetate in the cytosol. Aspartate Transaminase (EC 2.6.1.1), encoded by 1005541.3.1019.peg. Rhea 21827; KEGG R00355; MetaNetX MNXR96079.
- threo-3-Hydroxy-L-aspartate ⇌ Ammonium + Oxaloacetate in the cytosol. threo-3-hydroxy-L-aspartate ammonia-lyase, encoded by WP_000695037.1 or ECEC1846_RS21540.

Genes: 1005541.3.1568.peg, 1005541.3.4919.peg, 1005541.3.1493_25.peg, 1005541.3.4814_26.peg, 1005541.3.3950_23.peg, 1005541.3.706_11.peg, 1005541.3.4599.peg, ECEC1846_RS07285, WP_000069437.1, ECEC1846_RS01375, 1005541.3.1019.peg, ECEC1846_RS17585, WP_001266908.1, WP_000785835.1, ECEC1846_RS14520, WP_000695037.1, ECEC1846_RS21540, 1005541.3.2199_16.peg, 1005541.3.3727_15.peg